ecYeast9-integrated (HanhanXioyoge/ECOMAP): Reactions with no subsystem (part 8 of 25)
Organism: Saccharomyces cerevisiae S288C
4923 reactions and 883 genes.

- ATP + H+ + NMN → diphosphate + NAD in the cytoplasm. nicotinamide-nucleotide adenylyltransferase (EC 2.7.7.1, 2.7.7.18), encoded by POF1 [YCL047C].
- ATP + H+ + NMN → diphosphate + NAD in the cytoplasm. nicotinamide-nucleotide adenylyltransferase (EC 2.7.7.1, 2.7.7.18), encoded by NMA1 [YLR328W].
- H+ + NADH + oxygen + squalene → (S)-2,3-epoxysqualene + H2O + NAD in the endoplasmic reticulum. squalene epoxidase (NAD) (EC 1.14.14.17), encoded by ERG1 [YGR175C].
- H+ + NADPH + oxygen + squalene → (S)-2,3-epoxysqualene + H2O + NADP(+) in the endoplasmic reticulum. squalene epoxidase (NADP) (EC 1.14.14.17), encoded by ERG1 [YGR175C].
- H2O + sucrose → D-fructose + D-glucose in the extracellular. sucrose hydrolyzing enzyme (EC 3.2.1.26), encoded by SUC2 [YIL162W].
- 2 H2O + TDP → H+ + 2 phosphate + thiamine in the extracellular. thiamin diphosphatase (EC 3.1.3.2), encoded by PHO3 [YBR092C].
- H2O + TMP → phosphate + thiamine in the extracellular. thiamin phosphatase (EC 3.1.3.2), encoded by PHO3 [YBR092C].
- H+ + hydrogen peroxide + TRX1 → 2 H2O + TRX1 disulphide in the nucleus. thioredoxin (EC 1.11.1.15), encoded by TRX2 [YGR209C] and DOT5 [YIL010W].
- H+ + hydrogen peroxide + TRX1 → 2 H2O + TRX1 disulphide in the nucleus. thioredoxin (EC 1.11.1.15), encoded by DOT5 [YIL010W] and TRX1 [YLR043C].
- ATP + L-threonine + tRNA(Thr) → AMP + diphosphate + Thr-tRNA(Thr) in the mitochondrion. threonyl-tRNA synthetase (EC 6.1.1.3), encoded by MST1 [YKL194C].
- isopentenyl diphosphate + pentaprenyl diphosphate → diphosphate + hexaprenyl diphosphate in the mitochondrion. trans-pentaprenyltranstransferase (EC 2.5.1.-), encoded by COQ1 [YBR003W].
- ATP + L-tryptophan + tRNA(Trp) → AMP + diphosphate + Trp-tRNA(Trp) in the mitochondrion. tryptophanyl-tRNA synthetase (EC 6.1.1.2), encoded by MSW1 [YDR268W].
- ATP + L-tyrosine + tRNA(Tyr) → AMP + diphosphate + Tyr-tRNA(Tyr) in the mitochondrion. tyrosyl-tRNA synthetase (EC 6.1.1.1), encoded by MSY1 [YPL097W].
- ATP + UMP → ADP + UDP in the nucleus. UMP kinase (EC 2.7.4.14), encoded by URA6 [YKL024C].
- ATP + dUMP → ADP + dUDP in the nucleus. uridylate kinase (dUMP) (EC 2.7.4.14), encoded by URA6 [YKL024C].
- D-xylose + H+ + NADPH → NADP(+) + xylitol in the cytoplasm. xylose reductase (EC 1.1.1.-, 1.1.1.21), encoded by GRE3 [YHR104W].
- AMP + H2O → adenosine + phosphate in the cytoplasm. 5'-nucleotidase (AMP), no gene assigned.
- 5-formyltetrahydrofolic acid + ATP + H2O → 10-formyl-THF + ADP + H+ + phosphate in the cytoplasm. 5-formyltetrahydrofolate:10-formyltetrahydrofolate isomerase, encoded by FAU1 [YER183C].
- CO2 + H2O → bicarbonate + H+ in the mitochondrion. bicarbonate formation, no gene assigned.
- bicarbonate + H+ → CO2 + H2O in the mitochondrion. bicarbonate formation (reversible), no gene assigned.
- CO2 + H2O → bicarbonate + H+ in the nucleus. bicarbonate formation, no gene assigned.
- bicarbonate + H+ → CO2 + H2O in the nucleus. bicarbonate formation (reversible), no gene assigned.
- CO2 + H2O → bicarbonate + H+ in the cytoplasm. bicarbonate formation, encoded by NCE103 [YNL036W].
- bicarbonate + H+ → CO2 + H2O in the cytoplasm. bicarbonate formation (reversible), encoded by NCE103 [YNL036W].
- CO2 + H2O → bicarbonate + H+ in the extracellular. bicarbonate formation, no gene assigned.
- bicarbonate + H+ → CO2 + H2O in the extracellular. bicarbonate formation (reversible), no gene assigned.
- CMP + H2O → cytosine + ribose-5-phosphate in the cytoplasm. CMP nucleosidase, no gene assigned.
- ATP + CMP → ADP + CDP in the cytoplasm. cytidylate kinase (CMP), encoded by URA6 [YKL024C].
- ATP + H+ + H2O → ammonium + ITP in the cytoplasm. ATP deamination, no gene assigned.
- H2O + ITP → H+ + IDP + phosphate in the cytoplasm. nucleoside triphosphatase (EC 3.6.1.5), encoded by YND1 [YER005W].
- H2O + IDP → H+ + IMP + phosphate in the cytoplasm. nucleoside diphosphatase (EC 3.6.1.5), encoded by YND1 [YER005W].
- ATP + IDP → ADP + ITP in the cytoplasm. nucleoside diphosphate kinase (EC 2.7.4.6), encoded by YNK1 [YKL067W].
- ADP + H+ + H2O → ammonium + IDP in the cytoplasm. ADP deamination, no gene assigned.
- phosphatidyl-L-serine (1-16:0, 2-16:1) → CO2 + phosphatidylethanolamine (1-16:0, 2-16:1) in the mitochondrial membrane. PS decarboxylase (1-16:0, 2-16:1), mitochondrial membrane (EC 4.1.1.65), encoded by PSD1 [YNL169C].
- phosphatidyl-L-serine (1-16:1, 2-16:1) → CO2 + phosphatidylethanolamine (1-16:1, 2-16:1) in the mitochondrial membrane. PS decarboxylase (1-16:1, 2-16:1), mitochondrial membrane (EC 4.1.1.65), encoded by PSD1 [YNL169C].
- phosphatidyl-L-serine (1-18:0, 2-16:1) → CO2 + phosphatidylethanolamine (1-18:0, 2-16:1) in the mitochondrial membrane. PS decarboxylase (1-18:0, 2-16:1), mitochondrial membrane (EC 4.1.1.65), encoded by PSD1 [YNL169C].
- phosphatidyl-L-serine (1-18:1, 2-16:1) → CO2 + phosphatidylethanolamine (1-18:1, 2-16:1) in the mitochondrial membrane. PS decarboxylase (1-18:1, 2-16:1), mitochondrial membrane (EC 4.1.1.65), encoded by PSD1 [YNL169C].
- phosphatidyl-L-serine (1-16:0, 2-18:1) → CO2 + phosphatidylethanolamine (1-16:0, 2-18:1) in the mitochondrial membrane. PS decarboxylase (1-16:0, 2-18:1), mitochondrial membrane (EC 4.1.1.65), encoded by PSD1 [YNL169C].
- phosphatidyl-L-serine (1-16:1, 2-18:1) → CO2 + phosphatidylethanolamine (1-16:1, 2-18:1) in the mitochondrial membrane. PS decarboxylase (1-16:1, 2-18:1), mitochondrial membrane (EC 4.1.1.65), encoded by PSD1 [YNL169C].
- phosphatidyl-L-serine (1-18:0, 2-18:1) → CO2 + phosphatidylethanolamine (1-18:0, 2-18:1) in the mitochondrial membrane. PS decarboxylase (1-18:0, 2-18:1), mitochondrial membrane (EC 4.1.1.65), encoded by PSD1 [YNL169C].
- phosphatidyl-L-serine (1-18:1, 2-18:1) → CO2 + phosphatidylethanolamine (1-18:1, 2-18:1) in the mitochondrial membrane. PS decarboxylase (1-18:1, 2-18:1), mitochondrial membrane (EC 4.1.1.65), encoded by PSD1 [YNL169C].
- phosphatidyl-L-serine (1-16:0, 2-16:1) → CO2 + phosphatidylethanolamine (1-16:0, 2-16:1) in the Golgi membrane. PS decarboxylase (1-16:0, 2-16:1), Golgi membrane (EC 4.1.1.65), encoded by PSD2 [YGR170W].
- phosphatidyl-L-serine (1-16:1, 2-16:1) → CO2 + phosphatidylethanolamine (1-16:1, 2-16:1) in the Golgi membrane. PS decarboxylase (1-16:1, 2-16:1), Golgi membrane (EC 4.1.1.65), encoded by PSD2 [YGR170W].
- phosphatidyl-L-serine (1-18:0, 2-16:1) → CO2 + phosphatidylethanolamine (1-18:0, 2-16:1) in the Golgi membrane. PS decarboxylase (1-18:0, 2-16:1), Golgi membrane (EC 4.1.1.65), encoded by PSD2 [YGR170W].
- phosphatidyl-L-serine (1-18:1, 2-16:1) → CO2 + phosphatidylethanolamine (1-18:1, 2-16:1) in the Golgi membrane. PS decarboxylase (1-18:1, 2-16:1), Golgi membrane (EC 4.1.1.65), encoded by PSD2 [YGR170W].
- phosphatidyl-L-serine (1-16:0, 2-18:1) → CO2 + phosphatidylethanolamine (1-16:0, 2-18:1) in the Golgi membrane. PS decarboxylase (1-16:0, 2-18:1), Golgi membrane (EC 4.1.1.65), encoded by PSD2 [YGR170W].
- phosphatidyl-L-serine (1-16:1, 2-18:1) → CO2 + phosphatidylethanolamine (1-16:1, 2-18:1) in the Golgi membrane. PS decarboxylase (1-16:1, 2-18:1), Golgi membrane (EC 4.1.1.65), encoded by PSD2 [YGR170W].
- phosphatidyl-L-serine (1-18:0, 2-18:1) → CO2 + phosphatidylethanolamine (1-18:0, 2-18:1) in the Golgi membrane. PS decarboxylase (1-18:0, 2-18:1), Golgi membrane (EC 4.1.1.65), encoded by PSD2 [YGR170W].
- phosphatidyl-L-serine (1-18:1, 2-18:1) → CO2 + phosphatidylethanolamine (1-18:1, 2-18:1) in the Golgi membrane. PS decarboxylase (1-18:1, 2-18:1), Golgi membrane (EC 4.1.1.65), encoded by PSD2 [YGR170W].
- phosphatidyl-L-serine (1-16:0, 2-16:1) → CO2 + phosphatidylethanolamine (1-16:0, 2-16:1) in the vacuolar membrane. PS decarboxylase (1-16:0, 2-16:1), vacuolar membrane (EC 4.1.1.65), encoded by PSD2 [YGR170W].
- phosphatidyl-L-serine (1-16:1, 2-16:1) → CO2 + phosphatidylethanolamine (1-16:1, 2-16:1) in the vacuolar membrane. PS decarboxylase (1-16:1, 2-16:1), vacuolar membrane (EC 4.1.1.65), encoded by PSD2 [YGR170W].
- phosphatidyl-L-serine (1-18:0, 2-16:1) → CO2 + phosphatidylethanolamine (1-18:0, 2-16:1) in the vacuolar membrane. PS decarboxylase (1-18:0, 2-16:1), vacuolar membrane (EC 4.1.1.65), encoded by PSD2 [YGR170W].
- phosphatidyl-L-serine (1-18:1, 2-16:1) → CO2 + phosphatidylethanolamine (1-18:1, 2-16:1) in the vacuolar membrane. PS decarboxylase (1-18:1, 2-16:1), vacuolar membrane (EC 4.1.1.65), encoded by PSD2 [YGR170W].
- phosphatidyl-L-serine (1-16:0, 2-18:1) → CO2 + phosphatidylethanolamine (1-16:0, 2-18:1) in the vacuolar membrane. PS decarboxylase (1-16:0, 2-18:1), vacuolar membrane (EC 4.1.1.65), encoded by PSD2 [YGR170W].
- phosphatidyl-L-serine (1-16:1, 2-18:1) → CO2 + phosphatidylethanolamine (1-16:1, 2-18:1) in the vacuolar membrane. PS decarboxylase (1-16:1, 2-18:1), vacuolar membrane (EC 4.1.1.65), encoded by PSD2 [YGR170W].
- phosphatidyl-L-serine (1-18:0, 2-18:1) → CO2 + phosphatidylethanolamine (1-18:0, 2-18:1) in the vacuolar membrane. PS decarboxylase (1-18:0, 2-18:1), vacuolar membrane (EC 4.1.1.65), encoded by PSD2 [YGR170W].
- phosphatidyl-L-serine (1-18:1, 2-18:1) → CO2 + phosphatidylethanolamine (1-18:1, 2-18:1) in the vacuolar membrane. PS decarboxylase (1-18:1, 2-18:1), vacuolar membrane (EC 4.1.1.65), encoded by PSD2 [YGR170W].
- H+ + 1-phosphatidyl-1D-myo-inositol (1-16:0, 2-16:1) + ATP → ADP + 1-phosphatidyl-1D-myo-inositol 4-phosphate (1-16:0, 2-16:1) in the vacuolar membrane. phosphatidylinositol 4-kinase (1-16:0, 2-16:1), vacuolar membrane (EC 2.7.1.67), encoded by LSB6 [YJL100W].
- H+ + ATP + 1-phosphatidyl-1D-myo-inositol (1-16:1, 2-16:1) → ADP + 1-phosphatidyl-1D-myo-inositol 4-phosphate (1-16:1, 2-16:1) in the vacuolar membrane. phosphatidylinositol 4-kinase (1-16:1, 2-16:1), vacuolar membrane (EC 2.7.1.67), encoded by LSB6 [YJL100W].
- H+ + ATP + 1-phosphatidyl-1D-myo-inositol (1-18:0, 2-16:1) → ADP + 1-phosphatidyl-1D-myo-inositol 4-phosphate (1-18:0, 2-16:1) in the vacuolar membrane. phosphatidylinositol 4-kinase (1-18:0, 2-16:1), vacuolar membrane (EC 2.7.1.67), encoded by LSB6 [YJL100W].
- H+ + ATP + 1-phosphatidyl-1D-myo-inositol (1-18:1, 2-16:1) → ADP + 1-phosphatidyl-1D-myo-inositol 4-phosphate (1-18:1, 2-16:1) in the vacuolar membrane. phosphatidylinositol 4-kinase (1-18:1, 2-16:1), vacuolar membrane (EC 2.7.1.67), encoded by LSB6 [YJL100W].
- H+ + ATP + 1-phosphatidyl-1D-myo-inositol (1-16:0, 2-18:1) → ADP + 1-phosphatidyl-1D-myo-inositol 4-phosphate (1-16:0, 2-18:1) in the vacuolar membrane. phosphatidylinositol 4-kinase (1-16:0, 2-18:1), vacuolar membrane (EC 2.7.1.67), encoded by LSB6 [YJL100W].
- H+ + ATP + 1-phosphatidyl-1D-myo-inositol (1-16:1, 2-18:1) → ADP + 1-phosphatidyl-1D-myo-inositol 4-phosphate (1-16:1, 2-18:1) in the vacuolar membrane. phosphatidylinositol 4-kinase (1-16:1, 2-18:1), vacuolar membrane (EC 2.7.1.67), encoded by LSB6 [YJL100W].
- H+ + ATP + 1-phosphatidyl-1D-myo-inositol (1-18:0, 2-18:1) → ADP + 1-phosphatidyl-1D-myo-inositol 4-phosphate (1-18:0, 2-18:1) in the vacuolar membrane. phosphatidylinositol 4-kinase (1-18:0, 2-18:1), vacuolar membrane (EC 2.7.1.67), encoded by LSB6 [YJL100W].
- H+ + ATP + 1-phosphatidyl-1D-myo-inositol (1-18:1, 2-18:1) → ADP + 1-phosphatidyl-1D-myo-inositol 4-phosphate (1-18:1, 2-18:1) in the vacuolar membrane. phosphatidylinositol 4-kinase (1-18:1, 2-18:1), vacuolar membrane (EC 2.7.1.67), encoded by LSB6 [YJL100W].
- ATP + H+ + 1-phosphatidyl-1D-myo-inositol (1-16:0, 2-16:1) → ADP + 1-phosphatidyl-1D-myo-inositol 4-phosphate (1-16:0, 2-16:1) in the nucleus. phosphatidylinositol 4-kinase (1-16:0, 2-16:1), nucleus (EC 2.7.1.67), encoded by PIK1 [YNL267W].
- ATP + H+ + 1-phosphatidyl-1D-myo-inositol 4-phosphate (1-16:0, 2-16:1) → ADP + 1-phosphatidyl-1D-myo-inositol 4,5-bisphosphate (1-16:0, 2-16:1) in the nucleus. PI 4-P 5-kinase (1-16:0, 2-16:1), nucleus (EC 2.7.1.68), encoded by MSS4 [YDR208W].
- H2O + 1-phosphatidyl-1D-myo-inositol 4,5-bisphosphate (1-16:0, 2-16:1) → 1D-myo-inositol 1,4,5-trisphosphate + 6 H+ + diglyceride (1-16:0, 2-16:1) in the nucleus. PI 4,5-P2 phospholipase C (1-16:0, 2-16:1), nucleus (EC 3.1.4.11), encoded by PLC1 [YPL268W].
- 1D-myo-inositol 1,4,5-trisphosphate + ATP → 1D-myo-inositol 1,4,5,6-tetrakisphosphate + ADP + H+ in the nucleus. inositol-1,4,5-triphosphate 6-kinase, nucleus (EC 2.7.1.151), encoded by ARG82 [YDR173C].
- 1D-myo-inositol 1,4,5,6-tetrakisphosphate + ATP → ADP + H+ + myo-inositol 1,3,4,5,6-pentakisphosphate in the nucleus. inositol-1,4,5,6- tetrakisphosphate 3-kinase, nucleus (EC 2.7.1.151), encoded by ARG82 [YDR173C].
- ATP + myo-inositol 1,3,4,5,6-pentakisphosphate → ADP + H+ + myo-inositol hexakisphosphate in the nucleus. inositol-1,3,4,5,6-pentakisphosphate 2-kinase (EC 2.7.1.158), encoded by IPK1 [YDR315C].
- 1D-myo-inositol 1,4,5-trisphosphate + ATP → 1D-myo-inositol 1,3,4,5-tetrakisphosphate + ADP + H+ in the nucleus. inositol-1,4,5-trisphosphate 3-kinase, nucleus (EC 2.7.1.151), encoded by ARG82 [YDR173C].
- 1D-myo-inositol 1,3,4,5-tetrakisphosphate + ATP → ADP + H+ + myo-inositol 1,3,4,5,6-pentakisphosphate in the nucleus. inositol-1,3,4,5-triphosphate 6-kinase, nucleus (EC 2.7.1.151), encoded by ARG82 [YDR173C].
- ATP + H+ + 1-phosphatidyl-1D-myo-inositol (1-16:1, 2-16:1) → ADP + 1-phosphatidyl-1D-myo-inositol 4-phosphate (1-16:1, 2-16:1) in the nucleus. phosphatidylinositol 4-kinase (1-16:1, 2-16:1), nucleus (EC 2.7.1.67), encoded by PIK1 [YNL267W].
- ATP + H+ + 1-phosphatidyl-1D-myo-inositol 4-phosphate (1-16:1, 2-16:1) → ADP + 1-phosphatidyl-1D-myo-inositol 4,5-bisphosphate (1-16:1, 2-16:1) in the nucleus. PI 4-P 5-kinase (1-16:1, 2-16:1), nucleus (EC 2.7.1.68), encoded by MSS4 [YDR208W].
- H2O + 1-phosphatidyl-1D-myo-inositol 4,5-bisphosphate (1-16:1, 2-16:1) → 1D-myo-inositol 1,4,5-trisphosphate + 6 H+ + diglyceride (1-16:1, 2-16:1) in the nucleus. PI 4,5-P2 phospholipase C (1-16:1, 2-16:1), nucleus (EC 3.1.4.11), encoded by PLC1 [YPL268W].
- ATP + H+ + 1-phosphatidyl-1D-myo-inositol (1-18:0, 2-16:1) → ADP + 1-phosphatidyl-1D-myo-inositol 4-phosphate (1-18:0, 2-16:1) in the nucleus. phosphatidylinositol 4-kinase (1-18:0, 2-16:1), nucleus (EC 2.7.1.67), encoded by PIK1 [YNL267W].
- ATP + H+ + 1-phosphatidyl-1D-myo-inositol 4-phosphate (1-18:0, 2-16:1) → ADP + 1-phosphatidyl-1D-myo-inositol 4,5-bisphosphate (1-18:0, 2-16:1) in the nucleus. PI 4-P 5-kinase (1-18:0, 2-16:1), nucleus (EC 2.7.1.68), encoded by MSS4 [YDR208W].
- H2O + 1-phosphatidyl-1D-myo-inositol 4,5-bisphosphate (1-18:0, 2-16:1) → 1D-myo-inositol 1,4,5-trisphosphate + 6 H+ + diglyceride (1-18:0, 2-16:1) in the nucleus. PI 4,5-P2 phospholipase C (1-18:0, 2-16:1), nucleus (EC 3.1.4.11), encoded by PLC1 [YPL268W].
- ATP + H+ + 1-phosphatidyl-1D-myo-inositol (1-18:1, 2-16:1) → ADP + 1-phosphatidyl-1D-myo-inositol 4-phosphate (1-18:1, 2-16:1) in the nucleus. phosphatidylinositol 4-kinase (1-18:1, 2-16:1), nucleus (EC 2.7.1.67), encoded by PIK1 [YNL267W].
- ATP + H+ + 1-phosphatidyl-1D-myo-inositol 4-phosphate (1-18:1, 2-16:1) → ADP + 1-phosphatidyl-1D-myo-inositol 4,5-bisphosphate (1-18:1, 2-16:1) in the nucleus. PI 4-P 5-kinase (1-18:1, 2-16:1), nucleus (EC 2.7.1.68), encoded by MSS4 [YDR208W].
- H2O + 1-phosphatidyl-1D-myo-inositol 4,5-bisphosphate (1-18:1, 2-16:1) → 1D-myo-inositol 1,4,5-trisphosphate + 6 H+ + diglyceride (1-18:1, 2-16:1) in the nucleus. PI 4,5-P2 phospholipase C (1-18:1, 2-16:1), nucleus (EC 3.1.4.11), encoded by PLC1 [YPL268W].
- ATP + H+ + 1-phosphatidyl-1D-myo-inositol (1-16:0, 2-18:1) → ADP + 1-phosphatidyl-1D-myo-inositol 4-phosphate (1-16:0, 2-18:1) in the nucleus. phosphatidylinositol 4-kinase (1-16:0, 2-18:1), nucleus (EC 2.7.1.67), encoded by PIK1 [YNL267W].
- ATP + H+ + 1-phosphatidyl-1D-myo-inositol 4-phosphate (1-16:0, 2-18:1) → ADP + 1-phosphatidyl-1D-myo-inositol 4,5-bisphosphate (1-16:0, 2-18:1) in the nucleus. PI 4-P 5-kinase (1-16:0, 2-18:1), nucleus (EC 2.7.1.68), encoded by MSS4 [YDR208W].
- H2O + 1-phosphatidyl-1D-myo-inositol 4,5-bisphosphate (1-16:0, 2-18:1) → 1D-myo-inositol 1,4,5-trisphosphate + 6 H+ + diglyceride (1-16:0, 2-18:1) in the nucleus. PI 4,5-P2 phospholipase C (1-16:0, 2-18:1), nucleus (EC 3.1.4.11), encoded by PLC1 [YPL268W].
- ATP + H+ + 1-phosphatidyl-1D-myo-inositol (1-16:1, 2-18:1) → ADP + 1-phosphatidyl-1D-myo-inositol 4-phosphate (1-16:1, 2-18:1) in the nucleus. phosphatidylinositol 4-kinase (1-16:1, 2-18:1), nucleus (EC 2.7.1.67), encoded by PIK1 [YNL267W].
- ATP + H+ + 1-phosphatidyl-1D-myo-inositol 4-phosphate (1-16:1, 2-18:1) → ADP + 1-phosphatidyl-1D-myo-inositol 4,5-bisphosphate (1-16:1, 2-18:1) in the nucleus. PI 4-P 5-kinase (1-16:1, 2-18:1), nucleus (EC 2.7.1.68), encoded by MSS4 [YDR208W].
- H2O + 1-phosphatidyl-1D-myo-inositol 4,5-bisphosphate (1-16:1, 2-18:1) → 1D-myo-inositol 1,4,5-trisphosphate + 6 H+ + diglyceride (1-16:1, 2-18:1) in the nucleus. PI 4,5-P2 phospholipase C (1-16:1, 2-18:1), nucleus (EC 3.1.4.11), encoded by PLC1 [YPL268W].
- ATP + H+ + 1-phosphatidyl-1D-myo-inositol (1-18:0, 2-18:1) → ADP + 1-phosphatidyl-1D-myo-inositol 4-phosphate (1-18:0, 2-18:1) in the nucleus. phosphatidylinositol 4-kinase (1-18:0, 2-18:1), nucleus (EC 2.7.1.67), encoded by PIK1 [YNL267W].
- ATP + H+ + 1-phosphatidyl-1D-myo-inositol 4-phosphate (1-18:0, 2-18:1) → ADP + 1-phosphatidyl-1D-myo-inositol 4,5-bisphosphate (1-18:0, 2-18:1) in the nucleus. PI 4-P 5-kinase (1-18:0, 2-18:1), nucleus (EC 2.7.1.68), encoded by MSS4 [YDR208W].
- H2O + 1-phosphatidyl-1D-myo-inositol 4,5-bisphosphate (1-18:0, 2-18:1) → 1D-myo-inositol 1,4,5-trisphosphate + 6 H+ + diglyceride (1-18:0, 2-18:1) in the nucleus. PI 4,5-P2 phospholipase C (1-18:0, 2-18:1), nucleus (EC 3.1.4.11), encoded by PLC1 [YPL268W].
- ATP + H+ + 1-phosphatidyl-1D-myo-inositol (1-18:1, 2-18:1) → ADP + 1-phosphatidyl-1D-myo-inositol 4-phosphate (1-18:1, 2-18:1) in the nucleus. phosphatidylinositol 4-kinase (1-18:1, 2-18:1), nucleus (EC 2.7.1.67), encoded by PIK1 [YNL267W].
- ATP + H+ + 1-phosphatidyl-1D-myo-inositol 4-phosphate (1-18:1, 2-18:1) → ADP + 1-phosphatidyl-1D-myo-inositol 4,5-bisphosphate (1-18:1, 2-18:1) in the nucleus. PI 4-P 5-kinase (1-18:1, 2-18:1), nucleus (EC 2.7.1.68), encoded by MSS4 [YDR208W].
- H2O + 1-phosphatidyl-1D-myo-inositol 4,5-bisphosphate (1-18:1, 2-18:1) → 1D-myo-inositol 1,4,5-trisphosphate + 6 H+ + diglyceride (1-18:1, 2-18:1) in the nucleus. PI 4,5-P2 phospholipase C (1-18:1, 2-18:1), nucleus (EC 3.1.4.11), encoded by PLC1 [YPL268W].
- H+ + 1-phosphatidyl-1D-myo-inositol (1-16:0, 2-16:1) + ATP → ADP + 1-phosphatidyl-1D-myo-inositol 3-phosphate (1-16:0, 2-16:1) in the vacuolar membrane. phosphatidylinositol 3-kinase (1-16:0, 2-16:1), vacuolar membrane (EC 2.7.1.137, 2.7.11.1), encoded by VPS15 [YBR097W] and VPS34 [YLR240W].
- H+ + ATP + 1-phosphatidyl-1D-myo-inositol 3-phosphate (1-16:0, 2-16:1) → ADP + 1-phosphatidyl-1D-myo-inositol 3,5-bisphosphate (1-16:0, 2-16:1) in the vacuolar membrane. PI 3-P 5-kinase (1-16:0, 2-16:1), vacuolar membrane (EC 2.7.1.150), encoded by FAB1 [YFR019W].
- H2O + 1-phosphatidyl-1D-myo-inositol 3,5-bisphosphate (1-16:0, 2-16:1) → phosphate + 2 H+ + 1-phosphatidyl-1D-myo-inositol 3-phosphate (1-16:0, 2-16:1) in the vacuolar membrane. PI 3,5-P2 phosphatase (1-16:0, 2-16:1), vacuolar membrane (EC 3.1.3.-), encoded by FAB1 [YFR019W] and FIG4 [YNL325C] and ATG18 [YFR021W] and VAC7 [YNL054W] and VAC14 [YLR386W].
- H+ + 1-phosphatidyl-1D-myo-inositol (1-16:0, 2-16:1) + ATP → ADP + 1-phosphatidyl-1D-myo-inositol 3-phosphate (1-16:0, 2-16:1) in the vacuolar membrane. phosphatidylinositol 3-kinase (1-16:0, 2-16:1), vacuolar membrane (EC 2.7.1.137, 2.7.11.1), encoded by VPS15 [YBR097W] and VPS34 [YLR240W] and VPS30 [YPL120W] and VPS38 [YLR360W].
- H+ + 1-phosphatidyl-1D-myo-inositol (1-16:0, 2-16:1) + ATP → ADP + 1-phosphatidyl-1D-myo-inositol 3-phosphate (1-16:0, 2-16:1) in the vacuolar membrane. phosphatidylinositol 3-kinase (1-16:0, 2-16:1), vacuolar membrane (EC 2.7.1.137, 2.7.11.1), encoded by VPS15 [YBR097W] and VPS34 [YLR240W] and ATG14 [YBR128C] and VPS30 [YPL120W] and ATG38 [YLR211C].
- H+ + ATP + 1-phosphatidyl-1D-myo-inositol (1-16:1, 2-16:1) → ADP + 1-phosphatidyl-1D-myo-inositol 3-phosphate (1-16:1, 2-16:1) in the vacuolar membrane. phosphatidylinositol 3-kinase (1-16:1, 2-16:1), vacuolar membrane (EC 2.7.1.137, 2.7.11.1), encoded by VPS15 [YBR097W] and VPS34 [YLR240W].
- H+ + ATP + 1-phosphatidyl-1D-myo-inositol 3-phosphate (1-16:1, 2-16:1) → ADP + 1-phosphatidyl-1D-myo-inositol 3,5-bisphosphate (1-16:1, 2-16:1) in the vacuolar membrane. PI 3-P 5-kinase (1-16:1, 2-16:1), vacuolar membrane (EC 2.7.1.150), encoded by FAB1 [YFR019W].
- H2O + 1-phosphatidyl-1D-myo-inositol 3,5-bisphosphate (1-16:1, 2-16:1) → phosphate + 2 H+ + 1-phosphatidyl-1D-myo-inositol 3-phosphate (1-16:1, 2-16:1) in the vacuolar membrane. PI 3,5-P2 phosphatase (1-16:1, 2-16:1), vacuolar membrane (EC 3.1.3.-), encoded by FAB1 [YFR019W] and FIG4 [YNL325C] and ATG18 [YFR021W] and VAC7 [YNL054W] and VAC14 [YLR386W].
- H+ + ATP + 1-phosphatidyl-1D-myo-inositol (1-16:1, 2-16:1) → ADP + 1-phosphatidyl-1D-myo-inositol 3-phosphate (1-16:1, 2-16:1) in the vacuolar membrane. phosphatidylinositol 3-kinase (1-16:1, 2-16:1), vacuolar membrane (EC 2.7.1.137, 2.7.11.1), encoded by VPS15 [YBR097W] and VPS34 [YLR240W] and VPS30 [YPL120W] and VPS38 [YLR360W].
- H+ + ATP + 1-phosphatidyl-1D-myo-inositol (1-16:1, 2-16:1) → ADP + 1-phosphatidyl-1D-myo-inositol 3-phosphate (1-16:1, 2-16:1) in the vacuolar membrane. phosphatidylinositol 3-kinase (1-16:1, 2-16:1), vacuolar membrane (EC 2.7.1.137, 2.7.11.1), encoded by VPS15 [YBR097W] and VPS34 [YLR240W] and ATG14 [YBR128C] and VPS30 [YPL120W] and ATG38 [YLR211C].
- H+ + ATP + 1-phosphatidyl-1D-myo-inositol (1-18:0, 2-16:1) → ADP + 1-phosphatidyl-1D-myo-inositol 3-phosphate (1-18:0, 2-16:1) in the vacuolar membrane. phosphatidylinositol 3-kinase (1-18:0, 2-16:1), vacuolar membrane (EC 2.7.1.137, 2.7.11.1), encoded by VPS15 [YBR097W] and VPS34 [YLR240W].
- H+ + ATP + 1-phosphatidyl-1D-myo-inositol 3-phosphate (1-18:0, 2-16:1) → ADP + 1-phosphatidyl-1D-myo-inositol 3,5-bisphosphate (1-18:0, 2-16:1) in the vacuolar membrane. PI 3-P 5-kinase (1-18:0, 2-16:1), vacuolar membrane (EC 2.7.1.150), encoded by FAB1 [YFR019W].
- H2O + 1-phosphatidyl-1D-myo-inositol 3,5-bisphosphate (1-18:0, 2-16:1) → phosphate + 2 H+ + 1-phosphatidyl-1D-myo-inositol 3-phosphate (1-18:0, 2-16:1) in the vacuolar membrane. PI 3,5-P2 phosphatase (1-18:0, 2-16:1), vacuolar membrane (EC 3.1.3.-), encoded by FAB1 [YFR019W] and FIG4 [YNL325C] and ATG18 [YFR021W] and VAC7 [YNL054W] and VAC14 [YLR386W].
- H+ + ATP + 1-phosphatidyl-1D-myo-inositol (1-18:0, 2-16:1) → ADP + 1-phosphatidyl-1D-myo-inositol 3-phosphate (1-18:0, 2-16:1) in the vacuolar membrane. phosphatidylinositol 3-kinase (1-18:0, 2-16:1), vacuolar membrane (EC 2.7.1.137, 2.7.11.1), encoded by VPS15 [YBR097W] and VPS34 [YLR240W] and VPS30 [YPL120W] and VPS38 [YLR360W].
- H+ + ATP + 1-phosphatidyl-1D-myo-inositol (1-18:0, 2-16:1) → ADP + 1-phosphatidyl-1D-myo-inositol 3-phosphate (1-18:0, 2-16:1) in the vacuolar membrane. phosphatidylinositol 3-kinase (1-18:0, 2-16:1), vacuolar membrane (EC 2.7.1.137, 2.7.11.1), encoded by VPS15 [YBR097W] and VPS34 [YLR240W] and ATG14 [YBR128C] and VPS30 [YPL120W] and ATG38 [YLR211C].
- H+ + ATP + 1-phosphatidyl-1D-myo-inositol (1-18:1, 2-16:1) → ADP + 1-phosphatidyl-1D-myo-inositol 3-phosphate (1-18:1, 2-16:1) in the vacuolar membrane. phosphatidylinositol 3-kinase (1-18:1, 2-16:1), vacuolar membrane (EC 2.7.1.137, 2.7.11.1), encoded by VPS15 [YBR097W] and VPS34 [YLR240W].
- H+ + ATP + 1-phosphatidyl-1D-myo-inositol 3-phosphate (1-18:1, 2-16:1) → ADP + 1-phosphatidyl-1D-myo-inositol 3,5-bisphosphate (1-18:1, 2-16:1) in the vacuolar membrane. PI 3-P 5-kinase (1-18:1, 2-16:1), vacuolar membrane (EC 2.7.1.150), encoded by FAB1 [YFR019W].
- H2O + 1-phosphatidyl-1D-myo-inositol 3,5-bisphosphate (1-18:1, 2-16:1) → phosphate + 2 H+ + 1-phosphatidyl-1D-myo-inositol 3-phosphate (1-18:1, 2-16:1) in the vacuolar membrane. PI 3,5-P2 phosphatase (1-18:1, 2-16:1), vacuolar membrane (EC 3.1.3.-), encoded by FAB1 [YFR019W] and FIG4 [YNL325C] and ATG18 [YFR021W] and VAC7 [YNL054W] and VAC14 [YLR386W].
- H+ + ATP + 1-phosphatidyl-1D-myo-inositol (1-18:1, 2-16:1) → ADP + 1-phosphatidyl-1D-myo-inositol 3-phosphate (1-18:1, 2-16:1) in the vacuolar membrane. phosphatidylinositol 3-kinase (1-18:1, 2-16:1), vacuolar membrane (EC 2.7.1.137, 2.7.11.1), encoded by VPS15 [YBR097W] and VPS34 [YLR240W] and VPS30 [YPL120W] and VPS38 [YLR360W].
- H+ + ATP + 1-phosphatidyl-1D-myo-inositol (1-18:1, 2-16:1) → ADP + 1-phosphatidyl-1D-myo-inositol 3-phosphate (1-18:1, 2-16:1) in the vacuolar membrane. phosphatidylinositol 3-kinase (1-18:1, 2-16:1), vacuolar membrane (EC 2.7.1.137, 2.7.11.1), encoded by VPS15 [YBR097W] and VPS34 [YLR240W] and ATG14 [YBR128C] and VPS30 [YPL120W] and ATG38 [YLR211C].
- H+ + ATP + 1-phosphatidyl-1D-myo-inositol (1-16:0, 2-18:1) → ADP + 1-phosphatidyl-1D-myo-inositol 3-phosphate (1-16:0, 2-18:1) in the vacuolar membrane. phosphatidylinositol 3-kinase (1-16:0, 2-18:1), vacuolar membrane (EC 2.7.1.137, 2.7.11.1), encoded by VPS15 [YBR097W] and VPS34 [YLR240W].
- H+ + ATP + 1-phosphatidyl-1D-myo-inositol 3-phosphate (1-16:0, 2-18:1) → ADP + 1-phosphatidyl-1D-myo-inositol 3,5-bisphosphate (1-16:0, 2-18:1) in the vacuolar membrane. PI 3-P 5-kinase (1-16:0, 2-18:1), vacuolar membrane (EC 2.7.1.150), encoded by FAB1 [YFR019W].
- H2O + 1-phosphatidyl-1D-myo-inositol 3,5-bisphosphate (1-16:0, 2-18:1) → phosphate + 2 H+ + 1-phosphatidyl-1D-myo-inositol 3-phosphate (1-16:0, 2-18:1) in the vacuolar membrane. PI 3,5-P2 phosphatase (1-16:0, 2-18:1), vacuolar membrane (EC 3.1.3.-), encoded by FAB1 [YFR019W] and FIG4 [YNL325C] and ATG18 [YFR021W] and VAC7 [YNL054W] and VAC14 [YLR386W].
- H+ + ATP + 1-phosphatidyl-1D-myo-inositol (1-16:0, 2-18:1) → ADP + 1-phosphatidyl-1D-myo-inositol 3-phosphate (1-16:0, 2-18:1) in the vacuolar membrane. phosphatidylinositol 3-kinase (1-16:0, 2-18:1), vacuolar membrane (EC 2.7.1.137, 2.7.11.1), encoded by VPS15 [YBR097W] and VPS34 [YLR240W] and VPS30 [YPL120W] and VPS38 [YLR360W].
- H+ + ATP + 1-phosphatidyl-1D-myo-inositol (1-16:0, 2-18:1) → ADP + 1-phosphatidyl-1D-myo-inositol 3-phosphate (1-16:0, 2-18:1) in the vacuolar membrane. phosphatidylinositol 3-kinase (1-16:0, 2-18:1), vacuolar membrane (EC 2.7.1.137, 2.7.11.1), encoded by VPS15 [YBR097W] and VPS34 [YLR240W] and ATG14 [YBR128C] and VPS30 [YPL120W] and ATG38 [YLR211C].
- H+ + ATP + 1-phosphatidyl-1D-myo-inositol (1-16:1, 2-18:1) → ADP + 1-phosphatidyl-1D-myo-inositol 3-phosphate (1-16:1, 2-18:1) in the vacuolar membrane. phosphatidylinositol 3-kinase (1-16:1, 2-18:1), vacuolar membrane (EC 2.7.1.137, 2.7.11.1), encoded by VPS15 [YBR097W] and VPS34 [YLR240W].
- H+ + ATP + 1-phosphatidyl-1D-myo-inositol 3-phosphate (1-16:1, 2-18:1) → ADP + 1-phosphatidyl-1D-myo-inositol 3,5-bisphosphate (1-16:1, 2-18:1) in the vacuolar membrane. PI 3-P 5-kinase (1-16:1, 2-18:1), vacuolar membrane (EC 2.7.1.150), encoded by FAB1 [YFR019W].
- H2O + 1-phosphatidyl-1D-myo-inositol 3,5-bisphosphate (1-16:1, 2-18:1) → phosphate + 2 H+ + 1-phosphatidyl-1D-myo-inositol 3-phosphate (1-16:1, 2-18:1) in the vacuolar membrane. PI 3,5-P2 phosphatase (1-16:1, 2-18:1), vacuolar membrane (EC 3.1.3.-), encoded by FAB1 [YFR019W] and FIG4 [YNL325C] and ATG18 [YFR021W] and VAC7 [YNL054W] and VAC14 [YLR386W].
- H+ + ATP + 1-phosphatidyl-1D-myo-inositol (1-16:1, 2-18:1) → ADP + 1-phosphatidyl-1D-myo-inositol 3-phosphate (1-16:1, 2-18:1) in the vacuolar membrane. phosphatidylinositol 3-kinase (1-16:1, 2-18:1), vacuolar membrane (EC 2.7.1.137, 2.7.11.1), encoded by VPS15 [YBR097W] and VPS34 [YLR240W] and VPS30 [YPL120W] and VPS38 [YLR360W].
- H+ + ATP + 1-phosphatidyl-1D-myo-inositol (1-16:1, 2-18:1) → ADP + 1-phosphatidyl-1D-myo-inositol 3-phosphate (1-16:1, 2-18:1) in the vacuolar membrane. phosphatidylinositol 3-kinase (1-16:1, 2-18:1), vacuolar membrane (EC 2.7.1.137, 2.7.11.1), encoded by VPS15 [YBR097W] and VPS34 [YLR240W] and ATG14 [YBR128C] and VPS30 [YPL120W] and ATG38 [YLR211C].
- H+ + ATP + 1-phosphatidyl-1D-myo-inositol (1-18:0, 2-18:1) → ADP + 1-phosphatidyl-1D-myo-inositol 3-phosphate (1-18:0, 2-18:1) in the vacuolar membrane. phosphatidylinositol 3-kinase (1-18:0, 2-18:1), vacuolar membrane (EC 2.7.1.137, 2.7.11.1), encoded by VPS15 [YBR097W] and VPS34 [YLR240W].
- H+ + ATP + 1-phosphatidyl-1D-myo-inositol 3-phosphate (1-18:0, 2-18:1) → ADP + 1-phosphatidyl-1D-myo-inositol 3,5-bisphosphate (1-18:0, 2-18:1) in the vacuolar membrane. PI 3-P 5-kinase (1-18:0, 2-18:1), vacuolar membrane (EC 2.7.1.150), encoded by FAB1 [YFR019W].
- H2O + 1-phosphatidyl-1D-myo-inositol 3,5-bisphosphate (1-18:0, 2-18:1) → phosphate + 2 H+ + 1-phosphatidyl-1D-myo-inositol 3-phosphate (1-18:0, 2-18:1) in the vacuolar membrane. PI 3,5-P2 phosphatase (1-18:0, 2-18:1), vacuolar membrane (EC 3.1.3.-), encoded by FAB1 [YFR019W] and FIG4 [YNL325C] and ATG18 [YFR021W] and VAC7 [YNL054W] and VAC14 [YLR386W].
- H+ + ATP + 1-phosphatidyl-1D-myo-inositol (1-18:0, 2-18:1) → ADP + 1-phosphatidyl-1D-myo-inositol 3-phosphate (1-18:0, 2-18:1) in the vacuolar membrane. phosphatidylinositol 3-kinase (1-18:0, 2-18:1), vacuolar membrane (EC 2.7.1.137, 2.7.11.1), encoded by VPS15 [YBR097W] and VPS34 [YLR240W] and VPS30 [YPL120W] and VPS38 [YLR360W].
- H+ + ATP + 1-phosphatidyl-1D-myo-inositol (1-18:0, 2-18:1) → ADP + 1-phosphatidyl-1D-myo-inositol 3-phosphate (1-18:0, 2-18:1) in the vacuolar membrane. phosphatidylinositol 3-kinase (1-18:0, 2-18:1), vacuolar membrane (EC 2.7.1.137, 2.7.11.1), encoded by VPS15 [YBR097W] and VPS34 [YLR240W] and ATG14 [YBR128C] and VPS30 [YPL120W] and ATG38 [YLR211C].
- H+ + ATP + 1-phosphatidyl-1D-myo-inositol (1-18:1, 2-18:1) → ADP + 1-phosphatidyl-1D-myo-inositol 3-phosphate (1-18:1, 2-18:1) in the vacuolar membrane. phosphatidylinositol 3-kinase (1-18:1, 2-18:1), vacuolar membrane (EC 2.7.1.137, 2.7.11.1), encoded by VPS15 [YBR097W] and VPS34 [YLR240W].
- H+ + ATP + 1-phosphatidyl-1D-myo-inositol 3-phosphate (1-18:1, 2-18:1) → ADP + 1-phosphatidyl-1D-myo-inositol 3,5-bisphosphate (1-18:1, 2-18:1) in the vacuolar membrane. PI 3-P 5-kinase (1-18:1, 2-18:1), vacuolar membrane (EC 2.7.1.150), encoded by FAB1 [YFR019W].
- H2O + 1-phosphatidyl-1D-myo-inositol 3,5-bisphosphate (1-18:1, 2-18:1) → phosphate + 2 H+ + 1-phosphatidyl-1D-myo-inositol 3-phosphate (1-18:1, 2-18:1) in the vacuolar membrane. PI 3,5-P2 phosphatase (1-18:1, 2-18:1), vacuolar membrane (EC 3.1.3.-), encoded by FAB1 [YFR019W] and FIG4 [YNL325C] and ATG18 [YFR021W] and VAC7 [YNL054W] and VAC14 [YLR386W].
- H+ + ATP + 1-phosphatidyl-1D-myo-inositol (1-18:1, 2-18:1) → ADP + 1-phosphatidyl-1D-myo-inositol 3-phosphate (1-18:1, 2-18:1) in the vacuolar membrane. phosphatidylinositol 3-kinase (1-18:1, 2-18:1), vacuolar membrane (EC 2.7.1.137, 2.7.11.1), encoded by VPS15 [YBR097W] and VPS34 [YLR240W] and VPS30 [YPL120W] and VPS38 [YLR360W].
- H+ + ATP + 1-phosphatidyl-1D-myo-inositol (1-18:1, 2-18:1) → ADP + 1-phosphatidyl-1D-myo-inositol 3-phosphate (1-18:1, 2-18:1) in the vacuolar membrane. phosphatidylinositol 3-kinase (1-18:1, 2-18:1), vacuolar membrane (EC 2.7.1.137, 2.7.11.1), encoded by VPS15 [YBR097W] and VPS34 [YLR240W] and ATG14 [YBR128C] and VPS30 [YPL120W] and ATG38 [YLR211C].
- phosphatidylcholine (1-16:0, 2-16:1) + H2O → H+ + 1-acylglycerophosphocholine (16:0) + palmitoleate in the cell envelope. PC phospholipase B (1-16:0, 2-16:1), cell envelope (EC 3.1.1.5), encoded by PLB1 [YMR008C].
- H2O + 1-acylglycerophosphocholine (16:0) → H+ + sn-glycero-3-phosphocholine + palmitate in the cell envelope. LPC phospholipase B (16:0), cell envelope (EC 3.1.1.5), encoded by PLB1 [YMR008C].
- H2O + phosphatidylcholine (1-16:1, 2-16:1) → H+ + palmitoleate + 1-acylglycerophosphocholine (16:1) in the cell envelope. PC phospholipase B (1-16:1, 2-16:1), cell envelope (EC 3.1.1.5), encoded by PLB1 [YMR008C].
- H2O + 1-acylglycerophosphocholine (16:1) → H+ + sn-glycero-3-phosphocholine + palmitoleate in the cell envelope. LPC phospholipase B (16:1), cell envelope (EC 3.1.1.5), encoded by PLB1 [YMR008C].
- H2O + phosphatidylcholine (1-18:0, 2-16:1) → H+ + palmitoleate + 1-acylglycerophosphocholine (18:0) in the cell envelope. PC phospholipase B (1-18:0, 2-16:1), cell envelope (EC 3.1.1.5), encoded by PLB1 [YMR008C].
- H2O + 1-acylglycerophosphocholine (18:0) → H+ + sn-glycero-3-phosphocholine + stearate in the cell envelope. LPC phospholipase B (18:0), cell envelope (EC 3.1.1.5), encoded by PLB1 [YMR008C].
- H2O + phosphatidylcholine (1-18:1, 2-16:1) → H+ + palmitoleate + 1-acylglycerophosphocholine (18:1) in the cell envelope. PC phospholipase B (1-18:1, 2-16:1), cell envelope (EC 3.1.1.5), encoded by PLB1 [YMR008C].
- H2O + 1-acylglycerophosphocholine (18:1) → H+ + sn-glycero-3-phosphocholine + oleate in the cell envelope. LPC phospholipase B (18:1), cell envelope (EC 3.1.1.5), encoded by PLB1 [YMR008C].
- H2O + phosphatidylcholine (1-16:0, 2-18:1) → H+ + 1-acylglycerophosphocholine (16:0) + oleate in the cell envelope. PC phospholipase B (1-16:0, 2-18:1), cell envelope (EC 3.1.1.5), encoded by PLB1 [YMR008C].
- H2O + phosphatidylcholine (1-16:1, 2-18:1) → H+ + 1-acylglycerophosphocholine (16:1) + oleate in the cell envelope. PC phospholipase B (1-16:1, 2-18:1), cell envelope (EC 3.1.1.5), encoded by PLB1 [YMR008C].
- H2O + phosphatidylcholine (1-18:0, 2-18:1) → H+ + 1-acylglycerophosphocholine (18:0) + oleate in the cell envelope. PC phospholipase B (1-18:0, 2-18:1), cell envelope (EC 3.1.1.5), encoded by PLB1 [YMR008C].
- H2O + phosphatidylcholine (1-18:1, 2-18:1) → H+ + 1-acylglycerophosphocholine (18:1) + oleate in the cell envelope. PC phospholipase B (1-18:1, 2-18:1), cell envelope (EC 3.1.1.5), encoded by PLB1 [YMR008C].
- H2O + phosphatidylethanolamine (1-16:0, 2-16:1) → H+ + palmitoleate + 1-acylglycerophosphoethanolamine (16:0) in the cell envelope. PE phospholipase B (1-16:0, 2-16:1), cell envelope (EC 3.1.1.5), encoded by PLB2 [YMR006C].
- H2O + 1-acylglycerophosphoethanolamine (16:0) → H+ + palmitate + sn-glycero-3-phosphoethanolamine in the cell envelope. LPE phospholipase B (16:0), cell envelope (EC 3.1.1.5), encoded by PLB2 [YMR006C].
- H2O + 1-acylglycerophosphoethanolamine (16:0) → H+ + palmitate + sn-glycero-3-phosphoethanolamine in the cell envelope. LPE phospholipase B (16:0), cell envelope (EC 3.1.1.5), encoded by PLB1 [YMR008C].
- H2O + phosphatidylethanolamine (1-16:0, 2-16:1) → H+ + palmitoleate + 1-acylglycerophosphoethanolamine (16:0) in the cell envelope. PE phospholipase B (1-16:0, 2-16:1), cell envelope (EC 3.1.1.5), encoded by PLB1 [YMR008C].
- H2O + phosphatidylethanolamine (1-16:1, 2-16:1) → H+ + palmitoleate + 1-acylglycerophosphoethanolamine (16:1) in the cell envelope. PE phospholipase B (1-16:1, 2-16:1), cell envelope (EC 3.1.1.5), encoded by PLB2 [YMR006C].
- H2O + 1-acylglycerophosphoethanolamine (16:1) → H+ + palmitoleate + sn-glycero-3-phosphoethanolamine in the cell envelope. LPE phospholipase B (16:1), cell envelope (EC 3.1.1.5), encoded by PLB2 [YMR006C].
- H2O + 1-acylglycerophosphoethanolamine (16:1) → H+ + palmitoleate + sn-glycero-3-phosphoethanolamine in the cell envelope. LPE phospholipase B (16:1), cell envelope (EC 3.1.1.5), encoded by PLB1 [YMR008C].
- H2O + phosphatidylethanolamine (1-16:1, 2-16:1) → H+ + palmitoleate + 1-acylglycerophosphoethanolamine (16:1) in the cell envelope. PE phospholipase B (1-16:1, 2-16:1), cell envelope (EC 3.1.1.5), encoded by PLB1 [YMR008C].
- H2O + phosphatidylethanolamine (1-18:0, 2-16:1) → H+ + palmitoleate + 1-acylglycerophosphoethanolamine (18:0) in the cell envelope. PE phospholipase B (1-18:0, 2-16:1), cell envelope (EC 3.1.1.5), encoded by PLB2 [YMR006C].
- H2O + 1-acylglycerophosphoethanolamine (18:0) → H+ + stearate + sn-glycero-3-phosphoethanolamine in the cell envelope. LPE phospholipase B (18:0), cell envelope (EC 3.1.1.5), encoded by PLB2 [YMR006C].
- H2O + 1-acylglycerophosphoethanolamine (18:0) → H+ + stearate + sn-glycero-3-phosphoethanolamine in the cell envelope. LPE phospholipase B (18:0), cell envelope (EC 3.1.1.5), encoded by PLB1 [YMR008C].
- H2O + phosphatidylethanolamine (1-18:0, 2-16:1) → H+ + palmitoleate + 1-acylglycerophosphoethanolamine (18:0) in the cell envelope. PE phospholipase B (1-18:0, 2-16:1), cell envelope (EC 3.1.1.5), encoded by PLB1 [YMR008C].
- H2O + phosphatidylethanolamine (1-18:1, 2-16:1) → H+ + palmitoleate + 1-acylglycerophosphoethanolamine (18:1) in the cell envelope. PE phospholipase B (1-18:1, 2-16:1), cell envelope (EC 3.1.1.5), encoded by PLB2 [YMR006C].
- H2O + 1-acylglycerophosphoethanolamine (18:1) → H+ + oleate + sn-glycero-3-phosphoethanolamine in the cell envelope. LPE phospholipase B (18:1), cell envelope (EC 3.1.1.5), encoded by PLB2 [YMR006C].
- H2O + 1-acylglycerophosphoethanolamine (18:1) → H+ + oleate + sn-glycero-3-phosphoethanolamine in the cell envelope. LPE phospholipase B (18:1), cell envelope (EC 3.1.1.5), encoded by PLB1 [YMR008C].
- H2O + phosphatidylethanolamine (1-18:1, 2-16:1) → H+ + palmitoleate + 1-acylglycerophosphoethanolamine (18:1) in the cell envelope. PE phospholipase B (1-18:1, 2-16:1), cell envelope (EC 3.1.1.5), encoded by PLB1 [YMR008C].
- H2O + phosphatidylethanolamine (1-16:0, 2-18:1) → H+ + oleate + 1-acylglycerophosphoethanolamine (16:0) in the cell envelope. PE phospholipase B (1-16:0, 2-18:1), cell envelope (EC 3.1.1.5), encoded by PLB2 [YMR006C].
- H2O + phosphatidylethanolamine (1-16:0, 2-18:1) → H+ + oleate + 1-acylglycerophosphoethanolamine (16:0) in the cell envelope. PE phospholipase B (1-16:0, 2-18:1), cell envelope (EC 3.1.1.5), encoded by PLB1 [YMR008C].
- H2O + phosphatidylethanolamine (1-16:1, 2-18:1) → H+ + oleate + 1-acylglycerophosphoethanolamine (16:1) in the cell envelope. PE phospholipase B (1-16:1, 2-18:1), cell envelope (EC 3.1.1.5), encoded by PLB2 [YMR006C].